Path2Models BMID000000141845: Butirosin and neomycin biosynthesis
Organism: Chloracidobacterium thermophilum (strain B)
1 reaction and 2 genes.
The model assigns no subsystems; reactions are grouped by the KEGG pathway of their KEGG reaction, so a group may be only a fragment of its pathway. Arrows are two-way because the pipeline did not curate directions.

1. ATP:D-glucose 6-phosphotransferase (MNXR2720_i), EC 2.7.1.1, 2.7.1.2
   H(+) + beta-D-glucose 6-phosphate(2-) + ADP <-> ATP + D-glucopyranose  (intracellular)
   Genes: Cabther_A1232 or Cabther_A1895
   KEGG R00299

Genes: Cabther_A1232, Cabther_A1895